Path2Models BMID000000141469: Inositol phosphate metabolism
Organism: Streptococcus mutans serotype c (strain ATCC 700610 / UA159)
4 reactions and 3 genes.
The model assigns no subsystems; reactions are grouped by the KEGG pathway of their KEGG reaction, so a group may be only a fragment of its pathway. Arrows are two-way because the pipeline did not curate directions.

1. D-glyceraldehyde-3-phosphate aldose-ketose-isomerase, EC 5.3.1.1
   glycerone phosphate <-> D-glyceraldehyde 3-phosphate  (intracellular)
   Genes: SMU_715 or MetaCyc_GC7Z_694_MONOMER

2. 1D-myo-Inositol 3-phosphate phosphohydrolase, EC 3.1.3.25
   H2O + 1D-myo-inositol 3-phosphate(2-) <-> myo-inositol + phosphate  (intracellular)
   Genes: SMU_1140c

3. 1D-myo-Inositol 4-phosphate phosphohydrolase, EC 3.1.3.25
   H2O + 1D-myo-inositol 4-phosphate(2-) <-> myo-inositol + phosphate  (intracellular)
   Genes: SMU_1140c

4. 1D-myo-Inositol 1-phosphate phosphohydrolase, EC 3.1.3.25
   H2O + 1D-myo-inositol 1-phosphate(2-) <-> myo-inositol + phosphate  (intracellular)
   Genes: SMU_1140c

Genes: SMU_715, MetaCyc_GC7Z_694_MONOMER, SMU_1140c